One subsystem of NL_bin_36_pep (JianfengLiu1/Biohydrogen_GEMs_iMeta), a genome-scale metabolic model of an organism or community that the file does not name: 5 reactions and 5 genes.
The model file names no subsystems; reactions are grouped by the subsystem or pathway that their identifiers have in BiGG, VMH, KEGG or MetaCyc, so a group may be only a fragment of its pathway.

1. Tetrahydrodipicolinate acetyltransferase, EC 2.3.1.-, 2.3.1.89
   Acetyl-CoA + H2O + 2,3,4,5-Tetrahydrodipicolinate <-> N Acetyl L 2 amino 6 oxopimelate + CoA  (cytosol)
   Genes: NL_bin_36_GM001008

2. Imidazoleglycerol phosphate dehydratase, EC 4.2.1.19
   D-erythro-1-(Imidazol-4-yl)glycerol 3-phosphate -> H2O + 3-(Imidazol-4-yl)-2-oxopropyl phosphate  (cytosol)
   Genes: NL_bin_36_GM000896

3. Histidinol phosphate transaminase, EC 2.6.1.9
   L-Glutamate + 3-(Imidazol-4-yl)-2-oxopropyl phosphate <-> 2-Oxoglutarate + L-Histidinol phosphate  (cytosol)
   Genes: NL_bin_36_GM000897

4. Imidazolonepropionase, EC 3.5.2.7
   4-Imidazolone-5-propanoate + H2O -> N-Formimidoyl-L-glutamate  (cytosol)
   Genes: NL_bin_36_GM000900

5. L methionine S oxide reductase  trdrd, EC 1.8.4.13, 1.8.4.14
   L Methionine S oxide + Reduced thioredoxin -> H2O + L-Methionine + Oxidized thioredoxin  (cytosol)
   Genes: NL_bin_36_GM001179

Subsystem: Amino acids and related molecules